One subsystem of AGORA 1.03 Escherichia fergusonii ATCC 35469, a genome-scale metabolic model of Escherichia fergusonii ATCC 35469: 3 reactions and 2 genes.

1. 6-phospho-3-hexuloisomerase
   D-arabino-6-Phospho-hex-3-ulose <-> D-Fructose 6-phosphate  (cytosol)
   Genes: g.2499.peg.2464

2. formaldehyde dehydrogenase, EC 1.1.1, 1.1.1.284
   hydroxymethylglutathione + NAD+ <-> S-formylglutathionate(1-) + H+ + NADH  (cytosol)
   Genes: g.2499.peg.385

3. S-(hydroxymethyl)glutathione:NADP+ oxidoreductase
   S-(hydroxymethyl)glutathione(1-) + NADP+ <-> S-formylglutathionate(1-) + H+ + NADPH  (cytosol)
   Genes: g.2499.peg.385

Genes: g.2499.peg.2464, g.2499.peg.385

Subsystem: Methane metabolism